Glycosaminoglycan degradation in Erysipelothrix rhusiopathiae (strain Fujisawa)
Subsystem of Path2Models BMID000000140695, a genome-scale metabolic model of Erysipelothrix rhusiopathiae (strain Fujisawa). It holds 2 reactions and 3 genes.
The model assigns no subsystems; reactions are grouped by the KEGG pathway of their KEGG reaction, so a group may be only a fragment of its pathway. Arrows are two-way because the pipeline did not curate directions.

reaction | equation | compartment | EC | gene rule | PMID
MNXR17571_i: R07809_c | H2O + MNXM9280 <-> N-acetyl-D-galactosamine + MNXM9325 | intracellular | 3.2.1.52 | ERH_RS01195 [ERH_0223] or ERH_RS01200 [ERH_0224] or ERH_RS03745 [ERH_0737] | -
MNXR17572_i: R07810_c | H2O + MNXM7904 <-> N-acetyl-D-galactosamine + MNXM9325 | intracellular | 3.2.1.52 | ERH_RS01195 [ERH_0223] or ERH_RS01200 [ERH_0224] or ERH_RS03745 [ERH_0737] | -